Nucleotide metabolism: Pyrimidine metabolism in an organism or community that the file does not name
Subsystem of iRJ1321_auto (svooss/iSO1949_N_oceanica-GEM), a genome-scale metabolic model of an organism or community that the file does not name. It holds 46 reactions and 103 genes.

- H2O + pseudouridine 5-phosphate <=> Ribose 5-phosphate + Uracil in the cytoplasm. pseudouridylate synthase (EC 4.2.1.70), encoded by Naga_100091g13 or Naga_100028g51.
- Ribose 1-phosphate + Uracil <=> Orthophosphate + Uridine in the cytoplasm. uridine phosphorylase (EC 2.4.2.3), encoded by Naga_100017g81.
- 2-Deoxyadenosine 5-triphosphate + Uridine => H+ + Uridylic acid + 2-Deoxyadenosine 5-diphosphate in the cytoplasm. dATP:uridine 5'-phosphotransferase, encoded by Naga_100014g22 or Naga_100070g7 or Naga_100082g17 or Naga_100116g10 or Naga_100157g10.
- Adenosine 5-triphosphate + Uridylic acid <=> Adenosine 5-diphosphate + Uridine 5-diphosphate in the cytoplasm. ump/cmp kinase (EC 2.7.4.14), encoded by Naga_102459g1.
- Adenosine 5-triphosphate + Deoxycytidylic acid <=> Adenosine 5-diphosphate + 2-Deoxycytidine diphosphate in the cytoplasm. ump/cmp kinase (EC 2.7.4.14), encoded by Naga_102459g1.
- Adenosine 5-triphosphate + dTMP <=> Adenosine 5-diphosphate + Deoxythymidine 5-diphosphate in the cytoplasm. dTMP kinase (EC 2.7.4.9), encoded by Naga_100065g12.
- Adenosine 5-triphosphate + 2-Deoxyuridine 5-diphosphate <=> Adenosine 5-diphosphate + 2-Deoxyuridine 5-triphosphate in the cytoplasm. nucleoside-diphosphate kinase (EC 2.7.4.6), encoded by Naga_100011g25 or Naga_100195g7 or Naga_100273g9 or Naga_100001g189 or Naga_100007g91.
- H2O + 2-Deoxyuridine 5-triphosphate => H+ + Diphosphate + Deoxyuridylic acid in the cytoplasm. dutp diphosphatase (EC 3.6.1.23), encoded by Naga_100350g4 or Naga_100003g149 or Naga_100051g15 or Naga_100008g78.
- H2O + Deoxyuridylic acid => Orthophosphate + Deoxyuridine in the cytoplasm. 2'-Deoxyuridine 5'-monophosphate phosphohydrolase (EC 3.1.3.5), encoded by Naga_100005g82 or Naga_100029g5 or Naga_100090g12 or Naga_100007g55.
- Ammonia + Deoxyuridylic acid <=> H2O + Deoxycytidylic acid in the cytoplasm. dcmp deaminase (EC 3.5.4.12), encoded by Naga_100083g2.
- H2O + Deoxycytidylic acid => Orthophosphate + Deoxycytidine in the cytoplasm. 2'-Deoxycytidine 5'-monophosphate phosphohydrolase (EC 3.1.3.5), no gene assigned.
- H2O + Deoxycytidine => Ammonia + Deoxyuridine in the cytoplasm. Deoxycytidine aminohydrolase (EC 3.5.4.5), encoded by Naga_100033g42 or Naga_100108g12.
- Adenosine 5-triphosphate + Deoxythymidine 5-diphosphate => Adenosine 5-diphosphate + Deoxythymidine triphosphate in the cytoplasm. nucleoside-diphosphate kinase (EC 2.7.4.6), encoded by Naga_100011g25 or Naga_100195g7 or Naga_100273g9 or Naga_100001g189 or Naga_100007g91.
- H2O + Deoxythymidine triphosphate => H+ + Orthophosphate + Deoxythymidine 5-diphosphate in the cytoplasm. dTTP nucleotidohydrolase, encoded by Naga_100007g55.
- Deoxythymidine triphosphate + Cytidine => H+ + Cytidine-5-monophosphate + Deoxythymidine 5-diphosphate in the cytoplasm. dTTP:cytidine 5'-phosphotransferase, encoded by Naga_100014g22 or Naga_100070g7 or Naga_100082g17 or Naga_100116g10 or Naga_100157g10.
- H+ + Guanosine 5-diphosphate + Cytidine-5-monophosphate <=> Guanosine 5-triphosphate + Cytidine in the cytoplasm. GTP:cytidine 5'-phosphotransferase (EC 2.7.1.48), encoded by Naga_100082g17 or Naga_100116g10.
- Cytidine + 2-Deoxyadenosine 5-triphosphate => H+ + Cytidine-5-monophosphate + 2-Deoxyadenosine 5-diphosphate in the cytoplasm. dATP:cytidine 5'-phosphotransferase, encoded by Naga_100014g22 or Naga_100070g7 or Naga_100082g17 or Naga_100116g10 or Naga_100157g10.
- H2O + Cytidine => Ammonia + Uridine in the cytoplasm. cytidine deaminase (EC 3.5.4.5), encoded by Naga_100033g42 or Naga_100108g12.
- Deoxythymidine triphosphate + Uridine => H+ + Uridylic acid + Deoxythymidine 5-diphosphate in the cytoplasm. dTTP:uridine 5'-phosphotransferase, encoded by Naga_100014g22 or Naga_100070g7 or Naga_100082g17 or Naga_100116g10 or Naga_100157g10.
- Adenosine 5-triphosphate + Uridine => H+ + Adenosine 5-diphosphate + Uridylic acid in the cytoplasm. uridine kinase (EC 2.7.1.48), encoded by Naga_100082g17.
- Guanosine 5-triphosphate + Uridine => H+ + Guanosine 5-diphosphate + Uridylic acid in the cytoplasm. uridine kinase (EC 2.7.1.48), encoded by Naga_100082g17.
- Adenosine 5-triphosphate + 2-Deoxycytidine diphosphate => Adenosine 5-diphosphate + Deoxycytidine 5-triphosphate in the cytoplasm. nucleoside-diphosphate kinase (EC 2.7.4.6), encoded by Naga_100011g25 or Naga_100195g7 or Naga_100273g9 or Naga_100001g189 or Naga_100007g91.
- Uridine 5-diphosphate + Reduced thioredoxin => H2O + Oxidized thioredoxin + 2-Deoxyuridine 5-diphosphate in the cytoplasm. 2'-deoxyuridine 5'-diphosphate:oxidized-thioredoxin 2'-oxidoreductase (EC 1.17.4.1), encoded by Naga_100108g10 or Naga_100060g30 or Naga_100410g1 or Naga_100034g6 or Naga_100133g14.
- H+ + Reduced nicotinamide adenine dinucleotide phosphate + Oxidized thioredoxin => NADP+ + Reduced thioredoxin in the cytoplasm. thioredoxin-disulfide reductase (EC 1.8.1.9), encoded by Naga_100147g15 or Naga_101610g2 or Naga_100010g22 or Naga_100006g91.
- Cytidine 5-diphosphate + Reduced thioredoxin => H2O + Oxidized thioredoxin + 2-Deoxycytidine diphosphate in the cytoplasm. 2'-deoxycytidine diphosphate:oxidized-thioredoxin 2'-oxidoreductase (EC 1.17.4.1), encoded by Naga_100108g10 or Naga_100060g30 or Naga_100410g1 or Naga_100034g6 or Naga_100133g14.
- Adenosine 5-triphosphate + Uridine 5-diphosphate => Adenosine 5-diphosphate + Uridine 5-triphosphate in the cytoplasm. nucleoside-diphosphate kinase (EC 2.7.4.6), encoded by Naga_100007g91 or Naga_100001g189 or Naga_100273g9 or Naga_100195g7 or Naga_100011g25.
- H2O + Uridine 5-triphosphate => H+ + Orthophosphate + Uridine 5-diphosphate in the cytoplasm. nucleoside-triphosphate phosphatase (EC 3.6.1.15), encoded by Naga_100022g37 or Naga_100028g53 or Naga_100007g113 or Naga_100007g58 or Naga_100007g119 or Naga_100131g16 or Naga_100088g11 or Naga_100285g3 or Naga_100267g9 or Naga_100004g20 or Naga_100257g3 or Naga_100393g6 or Naga_100080g2 or Naga_100046g17 or Naga_100421g4 or Naga_100045g24 or Naga_100001g48 or Naga_100121g8 or Naga_100093g15 or Naga_100078g3 or Naga_100078g15 or Naga_100054g29 or Naga_100021g63 or Naga_100901g1 or Naga_100032g35 or Naga_100148g9 or Naga_100098g23 or Naga_100068g14 or Naga_100016g45 or Naga_100427g1 or Naga_100239g8 or Naga_100117g16 or Naga_100076g9 or Naga_100055g35 or Naga_100306g1 or Naga_100246g12 or Naga_102668g1 or Naga_100082g17 or Naga_100040g42 or Naga_100030g16 or Naga_100030g17 or Naga_100057g28 or Naga_100043g32 or Naga_100011g72 or Naga_102025g1 or Naga_100231g11 or Naga_100159g2 or Naga_100065g3 or Naga_100012g28 or Naga_100300g1 or Naga_102592g1 or Naga_101345g2 or Naga_100108g2 or Naga_100081g9 or Naga_100156g15 or Naga_100413g2 or Naga_100011g76 or Naga_100099g7 or Naga_100007g1.
- H2O + Adenosine 5-triphosphate + L-Glutamine + Uridine 5-triphosphate => L-Glutamate + 2 H+ + Adenosine 5-diphosphate + Orthophosphate + Cytidine 5-triphosphate in the cytoplasm. ctp synthase (glutamine hydrolysing) (EC 6.3.4.2), encoded by Naga_101630g2 or Naga_100858g1 or Naga_100015g60 or Naga_100129g16.
- H2O + Cytidine 5-triphosphate => H+ + Orthophosphate + Cytidine 5-diphosphate in the cytoplasm. nucleoside-triphosphate phosphatase (EC 3.6.1.15), encoded by Naga_100022g37 or Naga_100028g53 or Naga_100007g113 or Naga_100007g58 or Naga_100007g119 or Naga_100131g16 or Naga_100088g11 or Naga_100285g3 or Naga_100267g9 or Naga_100004g20 or Naga_100257g3 or Naga_100393g6 or Naga_100080g2 or Naga_100046g17 or Naga_100421g4 or Naga_100045g24 or Naga_100001g48 or Naga_100121g8 or Naga_100093g15 or Naga_100078g3 or Naga_100078g15 or Naga_100054g29 or Naga_100021g63 or Naga_100901g1 or Naga_100032g35 or Naga_100148g9 or Naga_100098g23 or Naga_100068g14 or Naga_100016g45 or Naga_100427g1 or Naga_100239g8 or Naga_100117g16 or Naga_100076g9 or Naga_100055g35 or Naga_100306g1 or Naga_100246g12 or Naga_102668g1 or Naga_100082g17 or Naga_100040g42 or Naga_100030g16 or Naga_100030g17 or Naga_100057g28 or Naga_100043g32 or Naga_100011g72 or Naga_102025g1 or Naga_100231g11 or Naga_100159g2 or Naga_100065g3 or Naga_100012g28 or Naga_100300g1 or Naga_102592g1 or Naga_101345g2 or Naga_100108g2 or Naga_100081g9 or Naga_100156g15 or Naga_100413g2 or Naga_100011g76 or Naga_100099g7 or Naga_100007g1.
- Adenosine 5-triphosphate + Cytidine 5-diphosphate => Adenosine 5-diphosphate + Cytidine 5-triphosphate in the cytoplasm. nucleoside-diphosphate kinase (EC 2.7.4.6), encoded by Naga_100007g91 or Naga_100001g189 or Naga_100273g9 or Naga_100195g7 or Naga_100011g25.
- 5-Phospho-alpha-D-ribose 1-diphosphate + Uracil => Diphosphate + Uridylic acid in the cytoplasm. uracil phosphoribosyltransferase (EC 2.4.2.9), encoded by Naga_100070g7 or Naga_100116g10.
- Adenosine 5-triphosphate + 2-Deoxyuridine 5-diphosphate <=> Adenosine 5-diphosphate + 2-Deoxyuridine 5-triphosphate in the mitochondrion. nucleoside-diphosphate kinase (EC 2.7.4.6), encoded by Naga_100011g25 or Naga_100195g7 or Naga_100273g9 or Naga_100001g189 or Naga_100007g91.
- Adenosine 5-triphosphate + Cytidine 5-diphosphate => Adenosine 5-diphosphate + Cytidine 5-triphosphate in the mitochondrion. nucleoside-diphosphate kinase (EC 2.7.4.6), encoded by Naga_100007g91 or Naga_100001g189 or Naga_100273g9 or Naga_100195g7 or Naga_100011g25.
- H2O + Adenosine 5-triphosphate => H+ + Adenosine 5-diphosphate + Orthophosphate in the cytoplasm. nucleoside-triphosphate phosphatase (EC 3.6.1.15), encoded by Naga_100022g37 or Naga_100028g53 or Naga_100007g113 or Naga_100007g58 or Naga_100007g119 or Naga_100131g16 or Naga_100088g11 or Naga_100285g3 or Naga_100267g9 or Naga_100004g20 or Naga_100257g3 or Naga_100393g6 or Naga_100080g2 or Naga_100046g17 or Naga_100421g4 or Naga_100045g24 or Naga_100001g48 or Naga_100121g8 or Naga_100093g15 or Naga_100078g3 or Naga_100078g15 or Naga_100054g29 or Naga_100021g63 or Naga_100901g1 or Naga_100032g35 or Naga_100148g9 or Naga_100098g23 or Naga_100068g14 or Naga_100016g45 or Naga_100427g1 or Naga_100239g8 or Naga_100117g16 or Naga_100076g9 or Naga_100055g35 or Naga_100306g1 or Naga_100246g12 or Naga_102668g1 or Naga_100082g17 or Naga_100040g42 or Naga_100030g16 or Naga_100030g17 or Naga_100057g28 or Naga_100043g32 or Naga_100011g72 or Naga_102025g1 or Naga_100231g11 or Naga_100159g2 or Naga_100065g3 or Naga_100012g28 or Naga_100300g1 or Naga_102592g1 or Naga_101345g2 or Naga_100108g2 or Naga_100081g9 or Naga_100156g15 or Naga_100413g2 or Naga_100011g76 or Naga_100099g7 or Naga_100007g1.
- H2O + 2 Adenosine 5-triphosphate + L-Glutamine + Bicarbonate => L-Glutamate + 2 H+ + 2 Adenosine 5-diphosphate + Orthophosphate + Carbamoyl phosphate in the cytoplasm. carbamoyl-phosphate synthase (glutamine-hydrolysing) (EC 6.3.5.5), encoded by Naga_100008g37 or Naga_100020g58.
- L-Aspartate + Carbamoyl phosphate => H+ + Orthophosphate + N-Carbamoyl-L-aspartate in the cytoplasm. aspartate carbamoyltransferase (EC 2.1.3.2), encoded by Naga_100020g58 or Naga_100042g26.
- H2O + Cytosine => Ammonia + Uracil in the cytoplasm. cytosine deaminase (EC 3.5.4.1), encoded by Naga_100108g12.
- Fumarate + (S)-Dihydroorotate => Succinate + Orotate in the cytoplasm. dihydroorotate dehydrogenase (fumarate) (EC 1.3.98.1), encoded by Naga_100144g11.
- 5-Phospho-alpha-D-ribose 1-diphosphate + Orotate <=> Diphosphate + Orotidine 5-phosphate in the cytoplasm. orotate phosphoribosyltransferase (EC 2.4.2.10), encoded by Naga_100046g33.
- H+ + Orotidine 5-phosphate => CO2 + Uridylic acid in the cytoplasm. orotidine-5'-phosphate decarboxylase (EC 4.1.1.23), encoded by Naga_100046g33.
- Adenosine 5-triphosphate + 2-Deoxycytidine diphosphate => Adenosine 5-diphosphate + Deoxycytidine 5-triphosphate in the mitochondrion. nucleoside-diphosphate kinase (EC 2.7.4.6), encoded by Naga_100011g25 or Naga_100195g7 or Naga_100273g9 or Naga_100001g189 or Naga_100007g91.
- Adenosine 5-triphosphate + Deoxythymidine 5-diphosphate => Adenosine 5-diphosphate + Deoxythymidine triphosphate in the mitochondrion. nucleoside-diphosphate kinase (EC 2.7.4.6), encoded by Naga_100011g25 or Naga_100195g7 or Naga_100273g9 or Naga_100001g189 or Naga_100007g91.
- Adenosine 5-triphosphate + Uridine 5-diphosphate => Adenosine 5-diphosphate + Uridine 5-triphosphate in the mitochondrion. nucleoside-diphosphate kinase (EC 2.7.4.6), encoded by Naga_100007g91 or Naga_100001g189 or Naga_100273g9 or Naga_100195g7 or Naga_100011g25.
- H+ + Reduced nicotinamide adenine dinucleotide phosphate + Oxidized thioredoxin => NADP+ + Reduced thioredoxin in the chloroplast. thioredoxin-disulfide reductase (EC 1.8.1.9), encoded by Naga_100147g15 or Naga_101610g2 or Naga_100010g22 or Naga_100006g91.
- L-Aspartate + Carbamoyl phosphate => Orthophosphate + H+ + N-Carbamoyl-L-aspartate in the mitochondrion. aspartate carbamoyltransferase (EC 2.1.3.2), encoded by Naga_100020g58 or Naga_100042g26.
- H+ + N-Carbamoyl-L-aspartate <=> H2O + (S)-Dihydroorotate in the mitochondrion. dihydroorotase (EC 3.5.2.3), encoded by Naga_100067g8 or Naga_100020g58.